Valine, leucine, and isoleucine metabolism in Homo sapiens
Subsystem of ecModel (SysBioChalmers/EnzymeConstrained_humanModels), a genome-scale metabolic model of Homo sapiens. It holds 116 reactions and 47 genes.

reaction | equation | compartment | EC | gene rule | PMID
HMR_3747No1: (No1) | AKG [cytosol] + valine [cytosol] + 2.2474e-07 prot_P54687 [extracellular] -> 3-methyl-2-oxobutyrate [cytosol] + glutamate [cytosol] | several | - | BCAT1 | -
arm_2HIVc: Formation of 2-Hydroxy-Isovalerate (arm) | 3-methyl-2-oxobutyrate + H+ + NADH -> pmet_2HIVc | cytosol | - | (LDHB and LDHA) or LDHB or LDHA or UEVLD or LDHC or LDHAL6A or LDHAL6B | -
2HIVcNo1: Formation of 2-Hydroxy-Isovalerate (No1) | 1.0415e-06 prot_P07195 [extracellular] + 1.0415e-06 prot_P00338 [extracellular] + pmet_2HIVc [cytosol] -> NAD+ [cytosol] + 2-Hydroxy-Isovalerate [cytosol] | several | - | LDHB and LDHA | -
arm_2HIVc_REV: Formation of 2-Hydroxy-Isovalerate (reversible) (arm) | NAD+ + 2-Hydroxy-Isovalerate -> pmet_2HIVc_REV | cytosol | - | (LDHB and LDHA) or LDHB or LDHA or UEVLD or LDHC or LDHAL6A or LDHAL6B | -
2HIVc_REVNo1: Formation of 2-Hydroxy-Isovalerate (reversible) (No1) | 4.6296e-06 prot_P07195 [extracellular] + 4.6296e-06 prot_P00338 [extracellular] + pmet_2HIVc_REV [cytosol] -> 3-methyl-2-oxobutyrate [cytosol] + H+ [cytosol] + NADH [cytosol] | several | - | LDHB and LDHA | -
2HIVc_REVNo2: Formation of 2-Hydroxy-Isovalerate (reversible) (No2) | 4.6296e-06 prot_P07195 [extracellular] + pmet_2HIVc_REV [cytosol] -> 3-methyl-2-oxobutyrate [cytosol] + H+ [cytosol] + NADH [cytosol] | several | - | LDHB | -
2HIVc_REVNo3: Formation of 2-Hydroxy-Isovalerate (reversible) (No3) | 4.6296e-06 prot_P00338 [extracellular] + pmet_2HIVc_REV [cytosol] -> 3-methyl-2-oxobutyrate [cytosol] + H+ [cytosol] + NADH [cytosol] | several | - | LDHA | -
2HIVc_REVNo4: Formation of 2-Hydroxy-Isovalerate (reversible) (No4) | 4.6296e-06 prot_Q8IX04 [extracellular] + pmet_2HIVc_REV [cytosol] -> 3-methyl-2-oxobutyrate [cytosol] + H+ [cytosol] + NADH [cytosol] | several | - | UEVLD | -
2HIVc_REVNo5: Formation of 2-Hydroxy-Isovalerate (reversible) (No5) | 4.6296e-06 prot_P07864 [extracellular] + pmet_2HIVc_REV [cytosol] -> 3-methyl-2-oxobutyrate [cytosol] + H+ [cytosol] + NADH [cytosol] | several | - | LDHC | -
2HIVc_REVNo6: Formation of 2-Hydroxy-Isovalerate (reversible) (No6) | 4.6296e-06 prot_Q6ZMR3 [extracellular] + pmet_2HIVc_REV [cytosol] -> 3-methyl-2-oxobutyrate [cytosol] + H+ [cytosol] + NADH [cytosol] | several | - | LDHAL6A | -
2HIVc_REVNo7: Formation of 2-Hydroxy-Isovalerate (reversible) (No7) | 4.6296e-06 prot_Q9BYZ2 [extracellular] + pmet_2HIVc_REV [cytosol] -> 3-methyl-2-oxobutyrate [cytosol] + H+ [cytosol] + NADH [cytosol] | several | - | LDHAL6B | -
2HIVcNo2: Formation of 2-Hydroxy-Isovalerate (No2) | 1.0415e-06 prot_P07195 [extracellular] + pmet_2HIVc [cytosol] -> NAD+ [cytosol] + 2-Hydroxy-Isovalerate [cytosol] | several | - | LDHB | -
2HIVcNo3: Formation of 2-Hydroxy-Isovalerate (No3) | 1.0415e-06 prot_P00338 [extracellular] + pmet_2HIVc [cytosol] -> NAD+ [cytosol] + 2-Hydroxy-Isovalerate [cytosol] | several | - | LDHA | -
2HIVcNo4: Formation of 2-Hydroxy-Isovalerate (No4) | 1.0415e-06 prot_Q8IX04 [extracellular] + pmet_2HIVc [cytosol] -> NAD+ [cytosol] + 2-Hydroxy-Isovalerate [cytosol] | several | - | UEVLD | -
2HIVcNo5: Formation of 2-Hydroxy-Isovalerate (No5) | 1.0415e-06 prot_P07864 [extracellular] + pmet_2HIVc [cytosol] -> NAD+ [cytosol] + 2-Hydroxy-Isovalerate [cytosol] | several | - | LDHC | -
2HIVcNo6: Formation of 2-Hydroxy-Isovalerate (No6) | 1.0415e-06 prot_Q6ZMR3 [extracellular] + pmet_2HIVc [cytosol] -> NAD+ [cytosol] + 2-Hydroxy-Isovalerate [cytosol] | several | - | LDHAL6A | -
2HIVcNo7: Formation of 2-Hydroxy-Isovalerate (No7) | 1.0415e-06 prot_Q9BYZ2 [extracellular] + pmet_2HIVc [cytosol] -> NAD+ [cytosol] + 2-Hydroxy-Isovalerate [cytosol] | several | - | LDHAL6B | -
HMR_3777No1: (No1) | AKG [cytosol] + isoleucine [cytosol] + 2.2474e-07 prot_P54687 [extracellular] -> 2-oxo-3-methylvalerate [cytosol] + glutamate [cytosol] | several | - | BCAT1 | -
arm_2H3MVc: Formation of 2-Hydroxy-3-Methyl-Valerate (arm) | 2-oxo-3-methylvalerate + H+ + NADH -> pmet_2H3MVc | cytosol | - | (LDHB and LDHA) or LDHB or LDHA or UEVLD or LDHC or LDHAL6A or LDHAL6B | -
2H3MVcNo1: Formation of 2-Hydroxy-3-Methyl-Valerate (No1) | 1.0415e-06 prot_P07195 [extracellular] + 1.0415e-06 prot_P00338 [extracellular] + pmet_2H3MVc [cytosol] -> NAD+ [cytosol] + 2-Hydroxy-3-Methyl-Valerate [cytosol] | several | - | LDHB and LDHA | -
arm_2H3MVc_REV: Formation of 2-Hydroxy-3-Methyl-Valerate (reversible) (arm) | NAD+ + 2-Hydroxy-3-Methyl-Valerate -> pmet_2H3MVc_REV | cytosol | - | (LDHB and LDHA) or LDHB or LDHA or UEVLD or LDHC or LDHAL6A or LDHAL6B | -
2H3MVc_REVNo1: Formation of 2-Hydroxy-3-Methyl-Valerate (reversible) (No1) | 4.6296e-06 prot_P07195 [extracellular] + 4.6296e-06 prot_P00338 [extracellular] + pmet_2H3MVc_REV [cytosol] -> 2-oxo-3-methylvalerate [cytosol] + H+ [cytosol] + NADH [cytosol] | several | - | LDHB and LDHA | -
2H3MVc_REVNo2: Formation of 2-Hydroxy-3-Methyl-Valerate (reversible) (No2) | 4.6296e-06 prot_P07195 [extracellular] + pmet_2H3MVc_REV [cytosol] -> 2-oxo-3-methylvalerate [cytosol] + H+ [cytosol] + NADH [cytosol] | several | - | LDHB | -
2H3MVc_REVNo3: Formation of 2-Hydroxy-3-Methyl-Valerate (reversible) (No3) | 4.6296e-06 prot_P00338 [extracellular] + pmet_2H3MVc_REV [cytosol] -> 2-oxo-3-methylvalerate [cytosol] + H+ [cytosol] + NADH [cytosol] | several | - | LDHA | -
2H3MVc_REVNo4: Formation of 2-Hydroxy-3-Methyl-Valerate (reversible) (No4) | 4.6296e-06 prot_Q8IX04 [extracellular] + pmet_2H3MVc_REV [cytosol] -> 2-oxo-3-methylvalerate [cytosol] + H+ [cytosol] + NADH [cytosol] | several | - | UEVLD | -
2H3MVc_REVNo5: Formation of 2-Hydroxy-3-Methyl-Valerate (reversible) (No5) | 4.6296e-06 prot_P07864 [extracellular] + pmet_2H3MVc_REV [cytosol] -> 2-oxo-3-methylvalerate [cytosol] + H+ [cytosol] + NADH [cytosol] | several | - | LDHC | -
2H3MVc_REVNo6: Formation of 2-Hydroxy-3-Methyl-Valerate (reversible) (No6) | 4.6296e-06 prot_Q6ZMR3 [extracellular] + pmet_2H3MVc_REV [cytosol] -> 2-oxo-3-methylvalerate [cytosol] + H+ [cytosol] + NADH [cytosol] | several | - | LDHAL6A | -
2H3MVc_REVNo7: Formation of 2-Hydroxy-3-Methyl-Valerate (reversible) (No7) | 4.6296e-06 prot_Q9BYZ2 [extracellular] + pmet_2H3MVc_REV [cytosol] -> 2-oxo-3-methylvalerate [cytosol] + H+ [cytosol] + NADH [cytosol] | several | - | LDHAL6B | -
2H3MVcNo2: Formation of 2-Hydroxy-3-Methyl-Valerate (No2) | 1.0415e-06 prot_P07195 [extracellular] + pmet_2H3MVc [cytosol] -> NAD+ [cytosol] + 2-Hydroxy-3-Methyl-Valerate [cytosol] | several | - | LDHB | -
2H3MVcNo3: Formation of 2-Hydroxy-3-Methyl-Valerate (No3) | 1.0415e-06 prot_P00338 [extracellular] + pmet_2H3MVc [cytosol] -> NAD+ [cytosol] + 2-Hydroxy-3-Methyl-Valerate [cytosol] | several | - | LDHA | -
2H3MVcNo4: Formation of 2-Hydroxy-3-Methyl-Valerate (No4) | 1.0415e-06 prot_Q8IX04 [extracellular] + pmet_2H3MVc [cytosol] -> NAD+ [cytosol] + 2-Hydroxy-3-Methyl-Valerate [cytosol] | several | - | UEVLD | -
2H3MVcNo5: Formation of 2-Hydroxy-3-Methyl-Valerate (No5) | 1.0415e-06 prot_P07864 [extracellular] + pmet_2H3MVc [cytosol] -> NAD+ [cytosol] + 2-Hydroxy-3-Methyl-Valerate [cytosol] | several | - | LDHC | -
2H3MVcNo6: Formation of 2-Hydroxy-3-Methyl-Valerate (No6) | 1.0415e-06 prot_Q6ZMR3 [extracellular] + pmet_2H3MVc [cytosol] -> NAD+ [cytosol] + 2-Hydroxy-3-Methyl-Valerate [cytosol] | several | - | LDHAL6A | -
2H3MVcNo7: Formation of 2-Hydroxy-3-Methyl-Valerate (No7) | 1.0415e-06 prot_Q9BYZ2 [extracellular] + pmet_2H3MVc [cytosol] -> NAD+ [cytosol] + 2-Hydroxy-3-Methyl-Valerate [cytosol] | several | - | LDHAL6B | -
arm_HMR_4797: (arm) | 2-methyl-3-oxopropanoate + H2O + NAD+ -> pmet_HMR_4797 | cytosol | - | ALDH3A2 or ALDH2 or ALDH1B1 or ALDH9A1 or ALDH7A1 | -
HMR_4797No1: (No1) | 7.9365e-05 prot_P51648 [extracellular] + pmet_HMR_4797 [cytosol] -> 2 H+ [cytosol] + methylmalonate [cytosol] + NADH [cytosol] | several | - | ALDH3A2 | -
HMR_4797No2: (No2) | 7.9365e-05 prot_P05091 [extracellular] + pmet_HMR_4797 [cytosol] -> 2 H+ [cytosol] + methylmalonate [cytosol] + NADH [cytosol] | several | - | ALDH2 | -
HMR_4797No3: (No3) | 7.9365e-05 prot_P30837 [extracellular] + pmet_HMR_4797 [cytosol] -> 2 H+ [cytosol] + methylmalonate [cytosol] + NADH [cytosol] | several | - | ALDH1B1 | -
HMR_4797No4: (No4) | 7.9365e-05 prot_P49189 [extracellular] + pmet_HMR_4797 [cytosol] -> 2 H+ [cytosol] + methylmalonate [cytosol] + NADH [cytosol] | several | - | ALDH9A1 | -
HMR_4797No5: (No5) | 7.9365e-05 prot_P49419 [extracellular] + pmet_HMR_4797 [cytosol] -> 2 H+ [cytosol] + methylmalonate [cytosol] + NADH [cytosol] | several | - | ALDH7A1 | -
HMR_6923No1: (No1) | AKG [cytosol] + leucine [cytosol] + 2.2474e-07 prot_P54687 [extracellular] -> 4-methyl-2-oxopentanoate [cytosol] + glutamate [cytosol] | several | - | BCAT1 | -
HMR_3790No1: (No1) | 2-methyl-3-oxopropanoate [cytosol] + H2O [cytosol] + O2 [cytosol] + 9.2593e-06 prot_Q06278 [extracellular] -> H+ [cytosol] + H2O2 [cytosol] + methylmalonate [cytosol] | several | - | AOX1 | -
HMR_3206No1: (No1) | 2-methylacetoacetyl-CoA [mitochondria] + CoA [mitochondria] + 1.8769e-05 prot_P40939 [extracellular] + 1.8769e-05 prot_P42765 [extracellular] + 1.8769e-05 prot_P55084 [extracellular] -> acetyl-CoA [mitochondria] + propanoyl-CoA [mitochondria] | several | - | HADHA and HADHB and ACAA2 | -
HMR_3208No1: (No1) | ATP [mitochondria] + HCO3- [mitochondria] + propanoyl-CoA [mitochondria] + 0.00013889 prot_P05165 [extracellular] + 0.00013889 prot_P05166 [extracellular] -> ADP [mitochondria] + H+ [mitochondria] + methylmalonyl-CoA [mitochondria] + Pi [mitochondria] | several | - | PCCB and PCCA | -
HMR_3213No1: (No1) | methylmalonyl-CoA [mitochondria] + 1.1574e-06 prot_Q96PE7 [extracellular] -> (R)-methylmalonyl-CoA [mitochondria] | several | - | MCEE | -
HMR_3215No1: (No1) | (R)-methylmalonyl-CoA [mitochondria] + 7.0323e-05 prot_P22033 [extracellular] -> succinyl-CoA [mitochondria] | several | - | MMUT | -
HMR_8787No1: (No1) | H+ [mitochondria] + methylmalonyl-CoA [mitochondria] + 2.0576e-06 prot_O95822 [extracellular] -> CO2 [mitochondria] + propanoyl-CoA [mitochondria] | several | - | MLYCD | -
HMR_3211No1: (No1) | propanoyl-CoA [mitochondria] + ubiquinone [mitochondria] + 1.4468e-05 prot_P11310 [extracellular] -> acrylyl-CoA [mitochondria] + ubiquinol [mitochondria] | several | - | ACADM | -
arm_HMR_3796: (arm) | AMP + H+ + propanoyl-CoA -> pmet_HMR_3796 | mitochondria | - | ACSS3 or ACSS2 or ACSS1 | -
HMR_3796No1: (No1) | 2.9551e-08 prot_Q9H6R3 [extracellular] + pmet_HMR_3796 [mitochondria] -> CoA [mitochondria] + propinol adenylate [mitochondria] | several | - | ACSS3 | -
arm_HMR_3796_REV: (reversible) (arm) | CoA + propinol adenylate -> pmet_HMR_3796_REV | mitochondria | - | ACSS3 or ACSS2 or ACSS1 | -
HMR_3796_REVNo1: (reversible) (No1) | 1.917e-06 prot_Q9H6R3 [extracellular] + pmet_HMR_3796_REV [mitochondria] -> AMP [mitochondria] + H+ [mitochondria] + propanoyl-CoA [mitochondria] | several | - | ACSS3 | -
HMR_3796_REVNo2: (reversible) (No2) | 1.917e-06 prot_Q9NR19 [extracellular] + pmet_HMR_3796_REV [mitochondria] -> AMP [mitochondria] + H+ [mitochondria] + propanoyl-CoA [mitochondria] | several | - | ACSS2 | -
HMR_3796_REVNo3: (reversible) (No3) | 1.917e-06 prot_Q9NUB1 [extracellular] + pmet_HMR_3796_REV [mitochondria] -> AMP [mitochondria] + H+ [mitochondria] + propanoyl-CoA [mitochondria] | several | - | ACSS1 | -
HMR_3796No2: (No2) | 2.9551e-08 prot_Q9NR19 [extracellular] + pmet_HMR_3796 [mitochondria] -> CoA [mitochondria] + propinol adenylate [mitochondria] | several | - | ACSS2 | -
HMR_3796No3: (No3) | 2.9551e-08 prot_Q9NUB1 [extracellular] + pmet_HMR_3796 [mitochondria] -> CoA [mitochondria] + propinol adenylate [mitochondria] | several | - | ACSS1 | -
HMR_3744No1: (No1) | AKG [mitochondria] + valine [mitochondria] + 2.2474e-07 prot_O15382 [extracellular] -> 3-methyl-2-oxobutyrate [mitochondria] + glutamate [mitochondria] | several | - | BCAT2 | -
HMR_3748No1: (No1) | 3-methyl-2-oxobutyrate [mitochondria] + CoA [mitochondria] + NAD+ [mitochondria] + 2.9551e-05 prot_P12694 [extracellular] + 2.9551e-05 prot_P21953 [extracellular] + 2.9551e-05 prot_Q6ZNR0 [extracellular] -> CO2 [mitochondria] + isobutyryl-CoA [mitochondria] + NADH [mitochondria] | several | - | BCKDHB and TMEM91 and BCKDHA | -
arm_HMR_3751: (arm) | isobutyryl-CoA + ubiquinone -> pmet_HMR_3751 | mitochondria | - | ACADS or ACADSB | -
HMR_3751No1: (No1) | 6.825e-06 prot_P16219 [extracellular] + pmet_HMR_3751 [mitochondria] -> methacrylyl-CoA [mitochondria] + ubiquinol [mitochondria] | several | - | ACADS | -
HMR_3753No1: (No1) | H2O [mitochondria] + methacrylyl-CoA [mitochondria] + 4.9017e-08 prot_P30084 [extracellular] + 4.9017e-08 prot_P40939 [extracellular] + 4.9017e-08 prot_Q08426 [extracellular] -> 3-hydroxyisobutyryl-CoA [mitochondria] | several | - | HADHA and EHHADH and ECHS1 | -
HMR_3755No1: (No1) | 3-hydroxyisobutyryl-CoA [mitochondria] + H2O [mitochondria] + 3.1211e-06 prot_Q6NVY1 [extracellular] -> 3-hydroxyisobutyrate [mitochondria] + CoA [mitochondria] + H+ [mitochondria] | several | - | HIBCH | -
arm_HMR_3757: (arm) | 3-hydroxyisobutyrate + NAD+ -> pmet_HMR_3757 | mitochondria | - | HSD17B10 or HIBADH or HADH | -
HMR_3757No1: (No1) | 1.5288e-07 prot_Q99714 [extracellular] + pmet_HMR_3757 [mitochondria] -> 2-methyl-3-oxopropanoate [mitochondria] + H+ [mitochondria] + NADH [mitochondria] | several | - | HSD17B10 | -
HMR_3761No1: (No1) | 2-methyl-3-oxopropanoate [mitochondria] + CoA [mitochondria] + NAD+ [mitochondria] + 2.2046e-05 prot_Q02252 [extracellular] -> (R)-methylmalonyl-CoA [mitochondria] + H+ [mitochondria] + NADH [mitochondria] | several | - | ALDH6A1 | -
HMR_3795No1: (No1) | 2-methyl-3-oxopropanoate [mitochondria] + CoA [mitochondria] + NAD+ [mitochondria] + 2.2046e-05 prot_Q02252 [extracellular] -> CO2 [mitochondria] + NADH [mitochondria] + propanoyl-CoA [mitochondria] | several | - | ALDH6A1 | -
HMR_8088No1: (No1) | 2-methyl-3-oxopropanoate [mitochondria] + glutamate [mitochondria] + 9.5238e-06 prot_P80404 [extracellular] -> AKG [mitochondria] + L-3-amino-isobutanoate [mitochondria] | several | - | ABAT | -
HMR_3778No1: (No1) | AKG [mitochondria] + isoleucine [mitochondria] + 2.2474e-07 prot_O15382 [extracellular] -> 2-oxo-3-methylvalerate [mitochondria] + glutamate [mitochondria] | several | - | BCAT2 | -
HMR_6419No1: (No1) | 2-oxo-3-methylvalerate [mitochondria] + H+ [mitochondria] + lipoamide [mitochondria] + 2.9551e-05 prot_P12694 [extracellular] + 2.9551e-05 prot_P21953 [extracellular] + 2.9551e-05 prot_Q6ZNR0 [extracellular] -> CO2 [mitochondria] + S-(2-methylbutanoyl)-dihydrolipoamide [mitochondria] | several | - | BCKDHB and TMEM91 and BCKDHA | -
HMR_6420No1: (No1) | CoA [mitochondria] + S-(2-methylbutanoyl)-dihydrolipoamide [mitochondria] + 6.2749e-06 prot_P11182 [extracellular] -> 2-methylbutyryl-CoA [mitochondria] + dihydrolipoamide [mitochondria] | several | - | DBT | -
arm_HMR_3783: (arm) | 2-methylbutyryl-CoA + ubiquinone -> pmet_HMR_3783 | mitochondria | - | ACADS or ACADSB | -
HMR_3783No1: (No1) | 6.825e-06 prot_P16219 [extracellular] + pmet_HMR_3783 [mitochondria] -> tiglyl-CoA [mitochondria] + ubiquinol [mitochondria] | several | - | ACADS | -
HMR_3785No1: (No1) | H2O [mitochondria] + tiglyl-CoA [mitochondria] + 4.9017e-08 prot_P30084 [extracellular] + 4.9017e-08 prot_P40939 [extracellular] + 4.9017e-08 prot_Q08426 [extracellular] -> (S)-3-hydroxy-2-methylbutyryl-CoA [mitochondria] | several | - | HADHA and EHHADH and ECHS1 | -
arm_HMR_3823: (arm) | (S)-3-hydroxy-2-methylbutyryl-CoA + NAD+ -> pmet_HMR_3823 | mitochondria | - | HSD17B10 or HADH | -
HMR_3823No1: (No1) | 1.5288e-07 prot_Q99714 [extracellular] + pmet_HMR_3823 [mitochondria] -> 2-methylacetoacetyl-CoA [mitochondria] + H+ [mitochondria] + NADH [mitochondria] | several | - | HSD17B10 | -
arm_HMR_3823_REV: (reversible) (arm) | 2-methylacetoacetyl-CoA + H+ + NADH -> pmet_HMR_3823_REV | mitochondria | - | HSD17B10 or HADH | -
HMR_3823_REVNo1: (reversible) (No1) | 5.4466e-07 prot_Q99714 [extracellular] + pmet_HMR_3823_REV [mitochondria] -> (S)-3-hydroxy-2-methylbutyryl-CoA [mitochondria] + NAD+ [mitochondria] | several | - | HSD17B10 | -
HMR_3823_REVNo2: (reversible) (No2) | 5.4466e-07 prot_Q16836 [extracellular] + pmet_HMR_3823_REV [mitochondria] -> (S)-3-hydroxy-2-methylbutyryl-CoA [mitochondria] + NAD+ [mitochondria] | several | - | HADH | -
HMR_3823No2: (No2) | 1.5288e-07 prot_Q16836 [extracellular] + pmet_HMR_3823 [mitochondria] -> 2-methylacetoacetyl-CoA [mitochondria] + H+ [mitochondria] + NADH [mitochondria] | several | - | HADH | -
arm_HMR_3783_REV: (reversible) (arm) | tiglyl-CoA + ubiquinol -> pmet_HMR_3783_REV | mitochondria | - | ACADS or ACADSB | -
HMR_3783_REVNo1: (reversible) (No1) | 6.825e-06 prot_P16219 [extracellular] + pmet_HMR_3783_REV [mitochondria] -> 2-methylbutyryl-CoA [mitochondria] + ubiquinone [mitochondria] | several | - | ACADS | -
HMR_3783_REVNo2: (reversible) (No2) | 6.825e-06 prot_P45954 [extracellular] + pmet_HMR_3783_REV [mitochondria] -> 2-methylbutyryl-CoA [mitochondria] + ubiquinone [mitochondria] | several | - | ACADSB | -
HMR_3783No2: (No2) | 6.825e-06 prot_P45954 [extracellular] + pmet_HMR_3783 [mitochondria] -> tiglyl-CoA [mitochondria] + ubiquinol [mitochondria] | several | - | ACADSB | -
HMR_6417_REVNo1: (reversible) (No1) | dihydrolipoamide [mitochondria] + isobutyryl-CoA [mitochondria] + 6.2749e-06 prot_P11182 [extracellular] -> CoA [mitochondria] + S-(2-methylpropanoyl)-dihydrolipoamide [mitochondria] | several | - | DBT | -
HMR_6417No1: (No1) | CoA [mitochondria] + S-(2-methylpropanoyl)-dihydrolipoamide [mitochondria] + 6.2749e-06 prot_P11182 [extracellular] -> dihydrolipoamide [mitochondria] + isobutyryl-CoA [mitochondria] | several | - | DBT | -
HMR_3780No1: (No1) | 2-oxo-3-methylvalerate [mitochondria] + CoA [mitochondria] + NAD+ [mitochondria] + 2.9551e-05 prot_P12694 [extracellular] + 2.9551e-05 prot_P21953 [extracellular] + 2.9551e-05 prot_Q6ZNR0 [extracellular] -> 2-methylbutyryl-CoA [mitochondria] + CO2 [mitochondria] + NADH [mitochondria] | several | - | BCKDHB and TMEM91 and BCKDHA | -
arm_HMR_3792: (arm) | 2-methyl-3-oxopropanoate + glutamate -> pmet_HMR_3792 | mitochondria | - | AGXT2 or ABAT | -
HMR_3792No1: (No1) | 6.1728e-06 prot_Q9BYV1 [extracellular] + pmet_HMR_3792 [mitochondria] -> AKG [mitochondria] + D-3-amino-isobutanoate [mitochondria] | several | - | AGXT2 | -
HMR_3765No1: (No1) | AKG [mitochondria] + leucine [mitochondria] + 2.2474e-07 prot_O15382 [extracellular] -> 4-methyl-2-oxopentanoate [mitochondria] + glutamate [mitochondria] | several | - | BCAT2 | -
HMR_6421No1: (No1) | 4-methyl-2-oxopentanoate [mitochondria] + H+ [mitochondria] + lipoamide [mitochondria] + 2.9551e-05 prot_P12694 [extracellular] + 2.9551e-05 prot_P21953 [extracellular] + 2.9551e-05 prot_Q6ZNR0 [extracellular] -> CO2 [mitochondria] + S-(3-methylbutanoyl)-dihydrolipoamide [mitochondria] | several | - | BCKDHB and TMEM91 and BCKDHA | -
HMR_6422No1: (No1) | CoA [mitochondria] + S-(3-methylbutanoyl)-dihydrolipoamide [mitochondria] + 6.2749e-06 prot_P11182 [extracellular] -> dihydrolipoamide [mitochondria] + isovaleryl-CoA [mitochondria] | several | - | DBT | -
HMR_3769_REVNo1: (reversible) (No1) | isovaleryl-CoA [mitochondria] + ubiquinone [mitochondria] + 2.7778e-05 prot_P26440 [extracellular] -> 3-methylcrotonyl-CoA [mitochondria] + ubiquinol [mitochondria] | several | - | IVD | -
HMR_3769No1: (No1) | 3-methylcrotonyl-CoA [mitochondria] + ubiquinol [mitochondria] + 2.7778e-05 prot_P26440 [extracellular] -> isovaleryl-CoA [mitochondria] + ubiquinone [mitochondria] | several | - | IVD | -
arm_HMR_3773: (arm) | 3-methylcrotonyl-CoA + ATP + HCO3- -> pmet_HMR_3773 | mitochondria | - | (MCCC2 or ENSG00000275300 or ENSG00000281742) and MCCC1 | -
HMR_3773No1: (No1) | pmet_HMR_3773 [mitochondria] + 6.9444e-05 prot_Q9HCC0 [extracellular] -> 3-methylglutaconyl-CoA [mitochondria] + ADP [mitochondria] + H+ [mitochondria] + Pi [mitochondria] | several | - | MCCC2 | -
HMR_3775No1: (No1) | 3-methylglutaconyl-CoA [mitochondria] + H2O [mitochondria] + 2.0129e-06 prot_Q13825 [extracellular] -> HMG-CoA [mitochondria] | several | - | AUH | -
HMR_3775_REVNo1: (reversible) (No1) | HMG-CoA [mitochondria] + 4.085e-05 prot_Q13825 [extracellular] -> 3-methylglutaconyl-CoA [mitochondria] + H2O [mitochondria] | several | - | AUH | -
HMR_3773No2: (No2) | pmet_HMR_3773 [mitochondria] + 6.9444e-05 prot_Q96RQ3 [extracellular] -> 3-methylglutaconyl-CoA [mitochondria] + ADP [mitochondria] + H+ [mitochondria] + Pi [mitochondria] | several | - | MCCC1 | -
HMR_3767No1: (No1) | 4-methyl-2-oxopentanoate [mitochondria] + CoA [mitochondria] + NAD+ [mitochondria] + 2.9551e-05 prot_P12694 [extracellular] + 2.9551e-05 prot_P21953 [extracellular] + 2.9551e-05 prot_Q6ZNR0 [extracellular] -> CO2 [mitochondria] + isovaleryl-CoA [mitochondria] + NADH [mitochondria] | several | - | BCKDHB and TMEM91 and BCKDHA | -
HMR_8088_REVNo1: (reversible) (No1) | AKG [mitochondria] + L-3-amino-isobutanoate [mitochondria] + 9.5238e-06 prot_P80404 [extracellular] -> 2-methyl-3-oxopropanoate [mitochondria] + glutamate [mitochondria] | several | - | ABAT | -
arm_HMR_3759: (arm) | 2-methyl-3-oxopropanoate + H2O + NAD+ -> pmet_HMR_3759 | mitochondria | - | ALDH3A2 or ALDH2 or ALDH1B1 or AOX1 or ALDH9A1 or ALDH7A1 | -
HMR_3759No1: (No1) | 7.9365e-05 prot_P51648 [extracellular] + pmet_HMR_3759 [mitochondria] -> 2 H+ [mitochondria] + methylmalonate [mitochondria] + NADH [mitochondria] | several | - | ALDH3A2 | -
HMR_3763No1: (No1) | CoA [mitochondria] + H+ [mitochondria] + methylmalonate [mitochondria] + 2.2046e-05 prot_Q02252 [extracellular] -> (R)-methylmalonyl-CoA [mitochondria] + H2O [mitochondria] | several | - | ALDH6A1 | -
HMR_3759No2: (No2) | 7.9365e-05 prot_P05091 [extracellular] + pmet_HMR_3759 [mitochondria] -> 2 H+ [mitochondria] + methylmalonate [mitochondria] + NADH [mitochondria] | several | - | ALDH2 | -
HMR_3759No3: (No3) | 7.9365e-05 prot_P30837 [extracellular] + pmet_HMR_3759 [mitochondria] -> 2 H+ [mitochondria] + methylmalonate [mitochondria] + NADH [mitochondria] | several | - | ALDH1B1 | -
HMR_3759No4: (No4) | 9.2593e-06 prot_Q06278 [extracellular] + pmet_HMR_3759 [mitochondria] -> 2 H+ [mitochondria] + methylmalonate [mitochondria] + NADH [mitochondria] | several | - | AOX1 | -
HMR_3759No5: (No5) | 7.9365e-05 prot_P49189 [extracellular] + pmet_HMR_3759 [mitochondria] -> 2 H+ [mitochondria] + methylmalonate [mitochondria] + NADH [mitochondria] | several | - | ALDH9A1 | -
HMR_3759No6: (No6) | 7.9365e-05 prot_P49419 [extracellular] + pmet_HMR_3759 [mitochondria] -> 2 H+ [mitochondria] + methylmalonate [mitochondria] + NADH [mitochondria] | several | - | ALDH7A1 | -
arm_HMR_3792_REV: (reversible) (arm) | AKG + D-3-amino-isobutanoate -> pmet_HMR_3792_REV | mitochondria | - | AGXT2 or ABAT | -
HMR_3792_REVNo1: (reversible) (No1) | 6.1728e-06 prot_Q9BYV1 [extracellular] + pmet_HMR_3792_REV [mitochondria] -> 2-methyl-3-oxopropanoate [mitochondria] + glutamate [mitochondria] | several | - | AGXT2 | -
HMR_3792_REVNo2: (reversible) (No2) | 9.5238e-06 prot_P80404 [extracellular] + pmet_HMR_3792_REV [mitochondria] -> 2-methyl-3-oxopropanoate [mitochondria] + glutamate [mitochondria] | several | - | ABAT | -
HMR_3792No2: (No2) | 9.5238e-06 prot_P80404 [extracellular] + pmet_HMR_3792 [mitochondria] -> AKG [mitochondria] + D-3-amino-isobutanoate [mitochondria] | several | - | ABAT | -
HMR_3757No2: (No2) | pmet_HMR_3757 [mitochondria] + 1.8396e-05 prot_P31937 [extracellular] -> 2-methyl-3-oxopropanoate [mitochondria] + H+ [mitochondria] + NADH [mitochondria] | several | - | HIBADH | -
HMR_3757No3: (No3) | 1.5288e-07 prot_Q16836 [extracellular] + pmet_HMR_3757 [mitochondria] -> 2-methyl-3-oxopropanoate [mitochondria] + H+ [mitochondria] + NADH [mitochondria] | several | - | HADH | -
HMR_3751No2: (No2) | 6.825e-06 prot_P45954 [extracellular] + pmet_HMR_3751 [mitochondria] -> methacrylyl-CoA [mitochondria] + ubiquinol [mitochondria] | several | - | ACADSB | -
HMR_6416No1: (No1) | 3-methyl-2-oxobutyrate [mitochondria] + H+ [mitochondria] + lipoamide [mitochondria] + 2.9551e-05 prot_P12694 [extracellular] + 2.9551e-05 prot_P21953 [extracellular] + 2.9551e-05 prot_Q6ZNR0 [extracellular] -> CO2 [mitochondria] + S-(2-methylpropanoyl)-dihydrolipoamide [mitochondria] | several | - | BCKDHB and TMEM91 and BCKDHA | -

Genes: HADHA, HADHB, ACAA2, PCCB, PCCA, ACADM, MCEE, MMUT, BCAT1, BCAT2, HSD17B10, HIBADH, HADH, ALDH6A1, ALDH3A2, ALDH2, ALDH1B1, ALDH9A1, ALDH7A1, DBT, BCKDHB, TMEM91, BCKDHA, ABAT, MLYCD, ACADS, ACADSB, EHHADH, ECHS1, HIBCH, AOX1, IVD, MCCC2, ENSG00000275300, ENSG00000281742, MCCC1, AUH, AGXT2, ACSS3, ACSS2, ACSS1, LDHB, LDHA, UEVLD, LDHC, LDHAL6A, LDHAL6B